AGORA2 Helicobacter pylori GAM120Ai: Xenobiotics metabolism
Organism: Helicobacter pylori GAM120Ai
23 reactions and 14 genes.
Reactions are grouped by the subsystem they have in other AGORA2 strains.

1. alcophosphamide:NAD+ oxidoreductase (APOR)
   Aldophosphamide + H+ + NADH <=> Alcophosphamide + NAD+  (cytoplasm)
   Genes: HMPREF1401_RS02740 or WP_025452574.1 or HMPREF1401_RS06315

2. 2-carboxybenzaldehyde dehydrogenase (CBZALDDH)
   H2O + NAD+ + o-Formylbenzoic acid <=> 2 H+ + NADH + Phthalate  (cytoplasm)
   Genes: WP_001938651.1 or HMPREF1401_RS08970

3. 2-chloro-2,5-dihydro-5-oxofuran-2-acetate lyase (CDHOFAL)
   H+ + 2,3,5-Trichloro-cis,cis-muconate <=> Hydrochloric Acid + 2,5-Dichloro-carboxymethylenebut-2-en-4-olide  (cytoplasm)
   Genes: WP_001937969.1 or WP_001938392.1

4. 3-Chloro-cis,cis-muconate cycloisomerisation (CLMCI)
   3-Chloro-cis,cis-muconate + H+ <=> Hydrochloric Acid + 4-Carboxymethylenebut-2-en-4-olide  (cytoplasm)
   Genes: WP_001937969.1 or WP_001938392.1

5. 2,5-Dichloro-cis,cis-muconate synthase (DCMS)
   Hydrochloric Acid + trans-2-Chlorodienelactone <=> 2,5-Dichloro-cis,cis-muconate + H+  (cytoplasm)
   Genes: WP_001938392.1 or WP_001937969.1

6. cis-3-Chloro-2-propene-1-ol:NAD+ oxidoreductase (CLPOR)
   cis-3-Chloro-2-propene-1-ol + NAD+ <=> cis-3-Chloroallyl aldehyde + H+ + NADH  (cytoplasm)
   Genes: HMPREF1401_RS02740 or HMPREF1401_RS06315 or WP_025452574.1

7. 5-deoxy-5-fluorocytidine aminohydrolase (DOFCAH)
   5-Deoxy-5-fluorocytidine + H2O + H+ <=> 5-Deoxy-5-fluorouridine + Ammonium  (cytoplasm)
   Genes: HMPREF1401_RS05075

8. formaldehyde:NAD+ oxidoreductase (mycothiol-formylating) (FALDOR)
   formaldehyde + Mycothiol + NAD+ <=> H+ + NADH + S-Formylmycothiol  (cytoplasm)
   Genes: WP_001938651.1 or HMPREF1401_RS08970

9. 5-fluoromuconolactone lyase (decyclizing) (FMLL)
   2-Fluoro-cis,cis-muconate + H+ <=> 5-Fluoromuconolactone  (cytoplasm)
   Genes: WP_001937969.1 or WP_001938392.1

10. 5-fluorouridine monophosphate:diphosphate phospho-alpha-D-ribosyl-transferase (FUMNPRT)
   5-Fluorouracil + H+ + 5-Phospho-alpha-D-ribose 1-diphosphate <=> 5-Fluorouridine monophosphate + Diphosphate  (cytoplasm)
   Genes: WP_025451770.1

11. ATP:guanidinoethyyl-methyl-phosphate phosphotransferase (GEMPPT)
   ATP + Guanidinoethyl methyl phosphate <=> ADP + H+ + N-Phosphoguanidinoethyl methyl phosphate  (cytoplasm)
   Genes: HMPREF1401_RS07040

12. Trichloroethanol:NAD+ Oxidoreductase (HMR_7038), EC 1.1.1.1
   Chloral Hydrate + H+ + NADH => Trichloroethanol + H2O + NAD+  (cytoplasm)
   Genes: HMPREF1401_RS02740 or HMPREF1401_RS06315 or WP_025452574.1

13. 4-Hydroxymethylsalicylaldehyde: NAD+ Oxidoreductase (HMSALDOR)
   2-Hydroxy-4-hydroxymethyl-benzaldehyde + H2O + NAD+ <=> 4-Hydroxymethylsalicylate + 2 H+ + NADH  (cytoplasm)
   Genes: WP_001938651.1 or HMPREF1401_RS08970

14. 1-Hydroxy-2-naphthaldehyde: NAD+ Oxidoreductase (HNALDOR)
   1-Hydroxy-2-naphthaldehyde + H2O + NAD+ <=> 1-Hydroxy-2-naphthoate + 2 H+ + NADH  (cytoplasm)
   Genes: WP_001938651.1 or HMPREF1401_RS08970

15. 4-hydroxy-5-phenyltetrahydro-1,3-oxazin-2-one:NAD+ oxidoreductase (HPTHOOR)
   4-Hydroxy-5-phenyltetrahydro-1,3-oxazin-2-one + NAD+ <=> 5-Phenyl-1,3-oxazinane-2,4-dione + H+ + NADH  (cytoplasm)
   Genes: WP_025452574.1 or HMPREF1401_RS06315 or HMPREF1401_RS02740

16. ATP:5-methyldeoxycytidine-5-phosphate phosphotransferase (MDOCPPT)
   ATP + Deoxy-5-methylcytidylate <=> 5-Methyldeoxycytidine diphosphate + ADP  (cytoplasm)
   Genes: WP_001938733.1

17. 3-Methylsalicylaldehyde: NAD+ Oxidoreductase (MSALDOR)
   H2O + 2-Hydroxy-3-methylbenzaldehyde + NAD+ <=> 3-Methylsalicylate + 2 H+ + NADH  (cytoplasm)
   Genes: WP_001938651.1 or HMPREF1401_RS08970

18. 1-Naphthaldehyde: NAD+ Oxidoreductase (NPTHALDOR)
   1-Naphthaldehyde + H2O + NAD+ <=> alpha-Naphthoic acid + 2 H+ + NADH  (cytoplasm)
   Genes: HMPREF1401_RS08970 or WP_001938651.1

19. 2-Naphthaldehyde: NAD+ Oxidoreductase (NPTHLTOR)
   2-Naphthaldehyde + H2O + NAD+ <=> beta-Naphthoic acid + 2 H+ + NADH  (cytoplasm)
   Genes: WP_001938651.1 or HMPREF1401_RS08970

20. 2-phenyl-1,3-propanediol monocarbamate:NAD+ oxidoreductase (PPDMCOR)
   2-Phenyl-1,3-propanediol monocarbamate + NAD+ <=> 3-Carbamoyl-2-phenylpropionaldehyde + H+ + NADH  (cytoplasm)
   Genes: WP_025452574.1 or HMPREF1401_RS06315 or HMPREF1401_RS02740

21. trans-3-Chloro-2-propene-1-ol:NAD+ oxidoreductase (TCLPOR)
   NAD+ + trans-3-Chloro-2-propene-1-ol <=> H+ + NADH + trans-3-Chloroallyl aldehyde  (cytoplasm)
   Genes: HMPREF1401_RS02740 or WP_025452574.1 or HMPREF1401_RS06315

22. 6-thioinosine 5-monophosphate:NAD+ oxidoreductase (TIMNPOR)
   6-Thioinosine 5-monophosphate + H2O + NAD+ <=> 6-Thioxanthine 5-monophosphate + H+ + NADH  (cytoplasm)
   Genes: WP_001221689.1

23. ATP:viomycin O-phosphotransferase (VMCNPT)
   ATP + Viomycin <=> ADP + H+ + O-Phosphoviomycin  (cytoplasm)
   Genes: HMPREF1401_RS10315 or WP_001279262.1